One subsystem of Model Exported from COBRA Toolbox (hongzhonglu/yeast_GEM_multi_omics_analysis), a genome-scale metabolic model of Saccharomyces cerevisiae S288C: 8 reactions and 4 genes.

- 2 hydrogen peroxide -> 2 H2O + oxygen in the cytoplasm. catalase, encoded by CTT1 [YGR088W]. KEGG ID curated (PR #220)
- formate + NAD -> CO2 + NADH in the cytoplasm. formate dehydrogenase, encoded by FDH1 [YOR388C].
- ATP + CoA + Oxalate <-> AMP + diphosphate + Oxalyl-CoA in the cytoplasm. oxalate:CoA ligase (AMP-forming), encoded by PCS60 [YBR222C]. added after new annotation (PR #142)
- H2O + 2-phosphoglycolate -> phosphate + glycolate in the cytoplasm. 2-phosphoglycolate phosphohydrolase, no gene assigned.
- NAD + glycolate <-> glyoxylate + H+ + NADH in the cytoplasm. Glycolate:NAD+ oxidoreductase, encoded by GOR1 [YNL274C]. added after new annotation (PR #142)
- 3-oxalomalate(3-) <-> glyoxylate + oxaloacetate in the cytoplasm. 3-oxalomalate glyoxylate-lyase (oxaloacetate-forming), no gene assigned.
- CoA + H+ + 2-hydroxyglutarate <-> glyoxylate + H2O + propionyl-CoA in the cytoplasm. seed:rxn00681, no gene assigned. metabolites observed in metabolomics data (PR #156) | model.S(400,3932) curated (PR #222) | model.S(601,3932) curated (PR #222) | model.S(610,3932) curated (PR #222)
- glyoxylate + H2O + propionyl-CoA -> CoA + H+ + (2R,3S)-3-methylmalate in the cytoplasm. malate/beta-methylmalate synthase, no gene assigned. metabolites observed in metabolomics data (PR #156)

Subsystem: Glyoxylate and dicarboxylate metabolism